AGORA2 Salmonella enterica subsp enterica serovar Typhi str P stx 12: Ubiquinone and other terpenoid-quinone biosynthesis
Organism: Salmonella enterica subsp enterica serovar Typhi str P stx 12
24 reactions and 20 genes.

1. oxidoreductase, EC 1.14.13.-
   2-Octaprenyl-3-methyl-6-methoxy-1,4-benzoquinone + NADPH + O2 → H2O + NADP+ + 2-Octaprenyl-3-methyl-5-hydroxy-6-methoxy-1,4-benzoquinone  (cytosol)
   Genes: 1132507.4.2368_16.peg

2. 3-demethylubiquinone-9 3-o-methyltransferase, EC 2.1.1.64
   S-Adenosyl-L-methionine + 2-Octaprenyl-3-methyl-5-hydroxy-6-methoxy-1,4-benzoquinone ⇌ S-Adenosyl-L-homocysteine + Ubiquinone-8  (cytosol)
   Genes: 1132507.4.4653_11.peg or 1132507.4.4653_11.peg or 1132507.4.4654_11.peg or 1132507.4.4654_11.peg or 1132507.4.4856_11.peg or 1132507.4.4856_11.peg or 1132507.4.638_11.peg or 1132507.4.638_11.peg

3. S-adenosylmethione:2-demthylmenaquinone methyltransferase (menaquinone 8)
   2-Demethylmenaquinone 8 + S-Adenosyl-L-methionine ⇌ S-Adenosyl-L-homocysteine + H+ + Menaquinone 8  (cytosol)
   Genes: 1132507.4.3564.peg

4. S-adenosylmethione:2-demthylmenaquinole methyltransferase (menaquinone 8), EC 2.1.1.163
   2-Demethylmenaquinol 8 + S-Adenosyl-L-methionine → S-Adenosyl-L-homocysteine + H+ + Menaquinol 8  (cytosol)

5. Chorismate pyruvate lyase, EC 4.1.3.40
   chorismate → 4-hydroxybenzoate + Pyruvate  (cytosol)
   Genes: 1132507.4.4432_1.peg

6. Hydroxybenzoate octaprenyltransferase, EC 2.5.1.39
   4-hydroxybenzoate + all-trans-Octaprenyl diphosphate → 3-Octaprenyl-4-hydroxybenzoate + Diphosphate  (cytosol)
   Genes: 1132507.4.4433_4.peg

7. Octaprenyl-hydroxybenzoate decarboxylase, EC 4.1.1.-
   3-Octaprenyl-4-hydroxybenzoate + H+ → 2-Octaprenylphenol + CO2  (cytosol)
   Genes: 1132507.4.3556_6.peg

8. R04987, EC 1.14.13.-
   2-Octaprenylphenol + H+ + NADPH + O2 → 2-Octaprenyl-6-hydroxyphenol + H2O + NADP+  (cytosol)
   Genes: 1132507.4.3185.peg

9. 2-octaprenyl-6-hydroxyphenol methylase, EC 2.1.1.222, 2.1.1.64
   2-Octaprenyl-6-hydroxyphenol + S-Adenosyl-L-methionine → 2-Octaprenyl-6-methoxyphenol + S-Adenosyl-L-homocysteine + H+  (cytosol)
   Genes: 1132507.4.4653_11.peg or 1132507.4.4653_11.peg or 1132507.4.4654_11.peg or 1132507.4.4654_11.peg or 1132507.4.4856_11.peg or 1132507.4.4856_11.peg or 1132507.4.638_11.peg or 1132507.4.638_11.peg

10. 2-octaprenyl-6-methoxyphenol hydroxylase, EC 1.14.13.-
   2-Octaprenyl-6-methoxyphenol + O2 → 2-Octaprenyl-6-methoxy-1,4-benzoquinone + H2O  (cytosol)
   Genes: 1132507.4.3187.peg

11. 2-octaprenyl-6-methoxyphenol hydroxylase (anaerobic), EC 1.14.13.-
   2-Octaprenyl-6-methoxyphenol + 2 ATP + 3 H2O + NAD+ → 2-Octaprenyl-6-methoxy-1,4-benzoquinol + 2 ADP + 3 H+ + NADH + 2 phosphate  (cytosol)

12. 2-Octaprenyl-6-methoxy-benzoquinol methylase, EC 2.1.1.201
   2-Octaprenyl-6-methoxy-1,4-benzoquinol + S-Adenosyl-L-methionine → 2-Octaprenyl-3-methyl-6-methoxy- 1,4-benzoquinol + S-Adenosyl-L-homocysteine + H+  (cytosol)

13. 2-Octaprenyl-3-methyl-6-methoxy-1,4-benzoquinol hydroxylase (anaerobic), EC 1.14.13.-
   2-Octaprenyl-3-methyl-6-methoxy- 1,4-benzoquinol + 2 ATP + 3 H2O + NAD+ → 2-Octaprenyl-3-methyl-5-hydroxy-6-methoxy-1,4-benzoquinol + 2 ADP + 3 H+ + NADH + 2 phosphate  (cytosol)

14. 3-Dimethylubiquinonol 3-methyltransferase, EC 2.1.1.64
   2-Octaprenyl-3-methyl-5-hydroxy-6-methoxy-1,4-benzoquinol + S-Adenosyl-L-methionine → S-Adenosyl-L-homocysteine + H+ + Ubiquinol-8  (cytosol)

15. 2-Octaprenylphenol hydroxylase (anaerobic)
   2-Octaprenylphenol + 2 ATP + 3 H2O + NAD+ → 2-Octaprenyl-6-hydroxyphenol + 2 ADP + 3 H+ + NADH + 2 phosphate  (cytosol)

16. isochorismate synthase, EC 5.4.99.6
   chorismate ⇌ Isochorismate  (cytosol)
   Genes: 1132507.4.604.peg

17. 2-succinyl-5-enolpyruvyl-6-hydroxy-3-cyclohexene-1-carboxylic-acid synthase, EC 2.2.1.9
   2-Oxoglutarate + H+ + Isochorismate → 2-Succinyl-5-enolpyruvyl-6-hydroxy-3-cyclohexene-1-carboxylate + CO2  (cytosol)
   Genes: 1132507.4.605.peg

18. 2-succinyl-6-hydroxy-2,4-cyclohexadiene-1-carboxylate synthase, EC 4.2.99.20
   2-Succinyl-5-enolpyruvyl-6-hydroxy-3-cyclohexene-1-carboxylate → 2-Succinyl-6-hydroxy-2,4-cyclohexadiene-1-carboxylate + Pyruvate  (cytosol)
   Genes: 1132507.4.606.peg

19. O-succinylbenzoate-CoA synthase, EC 4.2.1.-
   2-Succinyl-6-hydroxy-2,4-cyclohexadiene-1-carboxylate → H2O + o-Succinylbenzoate  (cytosol)
   Genes: 1132507.4.608.peg

20. o-succinylbenzoate-CoA ligase, EC 6.2.1.26
   ATP + CoA + o-Succinylbenzoate → AMP + Diphosphate + O-Succinylbenzoyl-CoA  (cytosol)
   Genes: 1132507.4.609.peg

21. 1,4-dihydroxy-2-naphthoyl-CoA synthase
   H+ + O-Succinylbenzoyl-CoA → 1,4-Dihydroxy-2-naphthoyl-CoA + H2O  (cytosol)
   Genes: STBHUCCB_RS02830

22. 1,4-dihydroxy-2-naphthoyl-CoA hydrolase
   1,4-Dihydroxy-2-naphthoyl-CoA + H2O → CoA + 1,4-Dihydroxy-2-naphthoate + H+  (cytosol)
   Genes: 1132507.4.1345.peg

23. 1,4-dihydroxy-2-naphthoate octaprenyltransferase
   1,4-Dihydroxy-2-naphthoate + all-trans-Octaprenyl diphosphate → 2-Demethylmenaquinone 8 + CO2 + H+ + Diphosphate  (cytosol)
   Genes: 1132507.4.3760.peg

24. naphthoate synthase, EC 4.1.3.36
   O-Succinylbenzoyl-CoA → CoA + 1,4-Dihydroxy-2-naphthoate  (cytosol)
   Genes: 1132507.4.607.peg